Plasmodium falciparum 3D7_GCF_000002765.6.seed (wupeng1998/PEAR): Fatty acid biosynthesis
Organism: Plasmodium falciparum 3D7
31 reactions and 14 genes.
The model file names no subsystems; reactions are grouped by the subsystem or pathway that their identifiers have in BiGG, VMH, KEGG or MetaCyc, so a group may be only a fragment of its pathway.

1. (3R)-3-Hydroxybutanoyl-[acyl-carrier-protein] hydro-lyase (rxn05334_c0), EC 2.3.1.85, 2.3.1.86, 4.2.1.58
   (R)-3-Hydroxyoctanoyl-[acyl-carrier protein] <=> H2O + (2E)-Octenoyl-[acp]  (cytosol)
   Genes: XP_001349970.1

2. Octanoyl-[acyl-carrier protein]:malonyl-CoA C-acyltransferase(decarboxylating, oxoacyl- and enoyl-reducing) (rxn05325_c0), EC 1.3.1.9, 2.3.1.86
   NADH + H+ + (2E)-Octenoyl-[acp] => NAD + Octanoyl-ACP  (cytosol)
   Genes: XP_966137.1

3. Octanoyl-[acyl-carrier protein]:malonyl-[acyl-carrier-protein] C-acyltransferase (decarboxylating) (rxn05343_c0), EC 2.3.1.179, 2.3.1.180, 2.3.1.41
   Octanoyl-ACP + Malonyl-acyl-carrierprotein- => CO2 + 3-oxodecanoyl-acp + ACP  (cytosol)
   Genes: XP_966246.2

4. (3R)-3-Hydroxydecanoyl-[acyl-carrier-protein]:NADP+ oxidoreductase (rxn05338_c0), EC 1.1.1.100, 2.3.1.85, 2.3.1.86
   NADP + (R)-3-Hydroxydecanoyl-[acyl-carrier protein] <=> NADPH + H+ + 3-oxodecanoyl-acp  (cytosol)
   Genes: XP_001352100.1

5. Malonyl-CoA:[acyl-carrier-protein] S-malonyltransferase (rxn05465_c0), EC 2.3.1.39, 2.3.1.85, 2.3.1.86
   H+ + Malonyl-CoA + ACP <=> CoA + Malonyl-acyl-carrierprotein-  (cytosol)
   Genes: XP_001349595.1

6. butyryl-[acyl-carrier protein]:malonyl-[acyl-carrier-protein] C-acyltransferase (decarboxylating) (rxn05346_c0), EC 2.3.1.179, 2.3.1.180, 2.3.1.41
   Butyryl-ACP + Malonyl-acyl-carrierprotein- => CO2 + 3-Oxohexanoyl-[acp] + ACP  (cytosol)
   Genes: XP_966246.2

7. (3R)-3-Hydroxyhexanoyl-[acyl-carrier-protein]:NADP+ oxidoreductase (rxn05337_c0), EC 1.1.1.100, 2.3.1.85, 2.3.1.86
   NADP + D-3-Hydroxyhexanoyl-[acp] <=> NADPH + 3-Oxohexanoyl-[acp]  (cytosol)
   Genes: XP_001352100.1

8. acetyl-CoA:[acyl-carrier-protein] S-acetyltransferase (rxn05349_c0), EC 2.3.1.179, 2.3.1.180, 2.3.1.38
   Acetyl-CoA + ACP <=> CoA + Acetyl-ACP  (cytosol)
   Genes: XP_001349595.1

9. Acyl-[acyl-carrier-protein]:malonyl-[acyl-carrier-protein] C-acyltransferase (decarboxylating) (rxn05347_c0), EC 2.3.1.179, 2.3.1.180, 2.3.1.41
   Malonyl-acyl-carrierprotein- + Acetyl-ACP => CO2 + Acetoacetyl-ACP + ACP  (cytosol)
   Genes: XP_966246.2

10. (3R)-3-Hydroxybutanoyl-[acyl-carrier protein]:NADP+ oxidoreductase (rxn05339_c0), EC 1.1.1.100, 2.3.1.85, 2.3.1.86
   NADP + (R)-3-Hydroxybutanoyl-[acyl-carrier protein] <=> NADPH + Acetoacetyl-ACP  (cytosol)
   Genes: XP_001352100.1

11. hexanoyl-[acyl-carrier protein]:malonyl-[acyl-carrier-protein] C-acyltransferase (decarboxylating) (rxn05350_c0), EC 2.3.1.179, 2.3.1.180, 2.3.1.41
   H+ + Hexanoyl-ACP + Malonyl-acyl-carrierprotein- => CO2 + 3-oxooctanoyl-acp + ACP  (cytosol)
   Genes: XP_966246.2

12. (3R)-3-Hydroxyoctanoyl-[acyl-carrier-protein]:NADP+ oxidoreductase (rxn05341_c0), EC 1.1.1.100, 2.3.1.85, 2.3.1.86
   NADP + (R)-3-Hydroxyoctanoyl-[acyl-carrier protein] <=> NADPH + H+ + 3-oxooctanoyl-acp  (cytosol)
   Genes: XP_001352100.1

13. FabH (rxn08766_c0), EC 2.3.1.180
   Acetyl-CoA + Malonyl-acyl-carrierprotein- => CoA + CO2 + Acetoacetyl-ACP  (cytosol)
   Genes: XP_001349620.1

14. Decanoyl-[acyl-carrier protein]:malonyl-[acyl-carrier-protein] C-acyltransferase (decarboxylating) (rxn05348_c0), EC 2.3.1.179, 2.3.1.180, 2.3.1.41
   Decanoyl-ACP + Malonyl-acyl-carrierprotein- => CO2 + 3-oxododecanoyl-acp + ACP  (cytosol)
   Genes: XP_966246.2

15. (3R)-3-Hydroxydodecanoyl-[acyl-carrier-protein]:NADP+ oxidoreductase (rxn05340_c0), EC 1.1.1.100, 2.3.1.85, 2.3.1.86
   NADP + D-3-Hydroxydodecanoyl-[acp] <=> NADPH + 3-oxododecanoyl-acp  (cytosol)
   Genes: XP_001352100.1

16. dodecanoyl-[acyl-carrier-protein]:malonyl-[acyl-carrier-protein] C-acyltransferase (decarboxylating) (rxn05345_c0), EC 2.3.1.179, 2.3.1.180, 2.3.1.41
   Dodecanoyl-ACP + Malonyl-acyl-carrierprotein- => CO2 + 3-oxotetradecanoyl-acp + ACP  (cytosol)
   Genes: XP_966246.2

17. (3R)-3-Hydroxytetradecanoyl-[acyl-carrier-protein]:NADP+ oxidoreductase (rxn05342_c0), EC 1.1.1.100, 2.3.1.85, 2.3.1.86
   NADP + HMA <=> NADPH + 3-oxotetradecanoyl-acp  (cytosol)
   Genes: XP_001352100.1

18. Tetradecanoyl-[acyl-carrier protein]:malonyl-[acyl-carrier-protein] C-acyltransferase (decarboxylating) (rxn05344_c0), EC 2.3.1.179, 2.3.1.180, 2.3.1.41
   Myristoyl-ACP + Malonyl-acyl-carrierprotein- => CO2 + 3-oxohexadecanoyl-acp + ACP  (cytosol)
   Genes: XP_966246.2

19. (3R)-3-Hydroxypalmitoyl-[acyl-carrier-protein]:NADP+ oxidoreductase (rxn05336_c0), EC 1.1.1.100, 2.3.1.85, 2.3.1.86
   NADP + R-3-hydroxypalmitoyl-acyl-carrierprotein- <=> NADPH + 3-oxohexadecanoyl-acp  (cytosol)
   Genes: XP_001352100.1

20. (3R)-3-Hydroxybutanoyl-[acyl-carrier-protein] hydro-lyase (rxn05329_c0), EC 4.2.1.58
   (R)-3-Hydroxybutanoyl-[acyl-carrier protein] <=> H2O + But-2-enoyl-[acyl-carrier protein]  (cytosol)
   Genes: XP_001349970.1

21. Butyryl-[acyl-carrier protein]:malonyl-CoA C-acyltransferase(decarboxylating, oxoacyl- and enoyl-reducing) (rxn05322_c0), EC 1.3.1.9, 2.3.1.86
   NADH + 2 H+ + But-2-enoyl-[acyl-carrier protein] => NAD + Butyryl-ACP  (cytosol)
   Genes: XP_966137.1

22. Decanoyl-[acyl-carrier protein]:malonyl-CoA C-acyltransferase(decarboxylating, oxoacyl- and enoyl-reducing) (rxn05327_c0), EC 1.3.1.9, 2.3.1.86
   NADH + 2 H+ + (2E)-Decenoyl-[acp] => NAD + Decanoyl-ACP  (cytosol)
   Genes: XP_966137.1

23. (3R)-3-Hydroxybutanoyl-[acyl-carrier-protein] hydro-lyase (rxn05330_c0), EC 2.3.1.85, 2.3.1.86, 4.2.1.58
   D-3-Hydroxyhexanoyl-[acp] <=> H2O + (2E)-Hexenoyl-[acp]  (cytosol)
   Genes: XP_001349970.1

24. Hexanoyl-[acyl-carrier protein]:malonyl-CoA C-acyltransferase(decarboxylating, oxoacyl- and enoyl-reducing) (rxn05326_c0), EC 1.3.1.9, 2.3.1.86
   NADH + H+ + (2E)-Hexenoyl-[acp] => NAD + Hexanoyl-ACP  (cytosol)
   Genes: XP_966137.1

25. Palmitate:CoA ligase (AMP-forming) (rxn00947_c0), EC 6.2.1.3
   ATP + CoA + Palmitate => PPi + AMP + H+ + Palmitoyl-CoA  (cytosol)
   Genes: XP_001348934.1 or XP_001349655.1 or XP_001351807.1 or XP_001350916.1 or XP_001350782.1 or XP_002809127.1 or XP_001350416.1 or XP_001349208.1

26. (3R)-3-Hydroxybutanoyl-[acyl-carrier-protein] hydro-lyase (rxn05331_c0), EC 2.3.1.85, 2.3.1.86, 4.2.1.58
   D-3-Hydroxydodecanoyl-[acp] <=> H2O + (2E)-Dodecenoyl-[acp]  (cytosol)
   Genes: XP_001349970.1

27. Dodecanoyl-[acyl-carrier protein]:malonyl-CoA C-acyltransferase(decarboxylating, oxoacyl- and enoyl-reducing) (rxn05324_c0), EC 1.3.1.9, 2.3.1.86
   NADH + 2 H+ + (2E)-Dodecenoyl-[acp] => NAD + Dodecanoyl-ACP  (cytosol)
   Genes: XP_966137.1

28. Tetradecanoyl-[acyl-carrier protein]:malonyl-CoA C-acyltransferase(decarboxylating, oxoacyl- and enoyl-reducing) (rxn05323_c0), EC 1.3.1.9, 2.3.1.86
   NADH + 2 H+ + (2E)-Tetradecenoyl-[acp] => NAD + Myristoyl-ACP  (cytosol)
   Genes: XP_966137.1

29. (3R)-3-Hydroxypalmitoyl-[acyl-carrier-protein] hydro-lyase (rxn05332_c0), EC 2.3.1.85, 2.3.1.86, 4.2.1.61
   R-3-hydroxypalmitoyl-acyl-carrierprotein- <=> H2O + (2E)-Hexadecenoyl-[acp]  (cytosol)
   Genes: XP_001349970.1

30. Hexadecanoyl-[acyl-carrier protein]:malonyl-CoA C-acyltransferase(decarboxylating, oxoacyl- and enoyl-reducing) (rxn05328_c0), EC 1.3.1.9, 2.3.1.86
   NADH + H+ + (2E)-Hexadecenoyl-[acp] => NAD + hexadecanoyl-acp  (cytosol)
   Genes: XP_966137.1

31. Acetyl-CoA:carbon-dioxide ligase (ADP-forming) (rxn00533_c0), EC 6.4.1.2
   ATP + Acetyl-CoA + H2CO3 => ADP + Phosphate + H+ + Malonyl-CoA  (cytosol)